A KEGG organism pathway
Organism: Methanobacterium sp. BRmetb2 (Prokaryotes > Archaea > Methanobacteriota > Methanobacterium)
Genes are placed on KEGG's reference pathway by orthology. The organism may not use every step.

Genes
trpE (CIT01_06935): anthranilate synthase component I [K01657; EC 4.1.3.27]
CIT01_06940: aminodeoxychorismate/anthranilate synthase component II [K01658; EC 4.1.3.27]
CIT01_03255: glutamate decarboxylase [K01580; EC 4.1.1.15]
CIT01_05680: glutamate decarboxylase [K01580; EC 4.1.1.15]
CIT01_08070: long-chain fatty acid--CoA ligase [K01897; EC 6.2.1.3]
CIT01_08800: preprotein translocase subunit SecY [K03076]
CIT01_06720: signal recognition particle-docking protein FtsY [K03110]
CIT01_04825: signal recognition particle protein [K03106; EC 3.6.5.4]

The pathway described above: Quorum sensing - Methanobacterium sp. BRmetb2
KEGG pathway mett02024
Class: Cellular Processes > Cellular community - prokaryotes
